One subsystem of iCW773_fyc (ziyuanzu/PYF), a genome-scale metabolic model of Corynebacterium glutamicum ATCC 13032: 7 reactions and 11 genes.
The model file names no subsystems; reactions are grouped by the subsystem or pathway that their identifiers have in BiGG, VMH, KEGG or MetaCyc, so a group may be only a fragment of its pathway.

1. S-adenosylhomocysteine nucleosidase, EC 3.2.2.9
   S-AdenosyL L homocysteine + H2O -> Adenine + S RibosyL L homocysteine  (cytosol)
   Genes: cg3102 Closed in the default model.

2. homoserine O-acetyltransferase, EC 2.3.1.46
   AcetyL_CoA + L_Homoserine -> O-AcetyL L homoserine + CoA  (cytosol)
   Genes: cg0754 and cg0961

3. L_methionine_S-oxide reductase, EC 1.8.4.13, 1.8.4.14
   L_Methionine Sulfoxide + Reduced thioredoxin -> H2O + L_Methionine + Oxidized thioredoxin  (cytosol)
   Genes: cg3423 or cg3236 Closed in the default model.

4. methionine adenosyltransferase, EC 2.5.1.6
   ATP + H2O + L_Methionine -> S-AdenosyL L methionine + Phosphate + Diphosphate  (cytosol)
   Genes: cg1806

5. cystathionine gamma_Synthase, EC 2.5.1.48
   L_Cysteine + O-Succinyl-L-homoserine <-> L_Cystathionine + H+ + Succinate  (cytosol)
   Genes: cg2687 and cg3086

6. cystathionine b_Lyase, EC 4.4.1.8
   L_Cystathionine + H2O -> L_Homocysteine + Ammonium + Pyruvate  (cytosol)
   Genes: cg2536

7. methionine synthase, EC 2.1.1.13
   5_Methyltetrahydrofolate + L_Homocysteine -> H+ + L_Methionine + 5,6,7,8-Tetrahydrofolate  (cytosol)
   Genes: cg1701 and cg1290

Genes: cg3102, cg2536, cg0754, cg0961, cg1806, cg1701, cg1290, cg3423, cg3236, cg2687, cg3086

Subsystem: Methionine Metabolism